One subsystem of AGORA2 Escherichia coli KTE237, a genome-scale metabolic model of Escherichia coli KTE237, version 2.01: 4 reactions and 8 genes.

1. Diphosphomevalonate Decarboxylase, Cytosol
   (R)-5-Diphosphomevalonate + ATP => ADP + Carbon dioxide + Isopentenyl diphosphate + hydrogenphosphate  (cytosol)
   Genes: WP_001550408.1

2. Isopentenyl-Diphosphate D-Isomerase, EC 5.3.3.2
   Isopentenyl diphosphate <=> Dimethylallyl diphosphate  (cytosol)
   Genes: WP_001192799.1 or A199_RS07760

3. (2E,6E)-farnesyl-diphosphate diphosphate-lyase(alpha-farnesene-forming)
   Farnesyl diphosphate <=> alpha-Farnesene + Diphosphate  (cytosol)
   Genes: WP_001551407.1 or A199_RS10695

4. Mevalonate Kinase (ATP) Cytosol
   ATP + (R)-mevalonate => (R)-5-phosphonatomevalonate(3-) + ADP + proton  (cytosol)
   Genes: A199_RS10595 or WP_001550716.1 or WP_001551858.1

Genes: WP_001550408.1, WP_001551407.1, A199_RS10695, WP_001192799.1, A199_RS07760, A199_RS10595, WP_001550716.1, WP_001551858.1

Subsystem: Squalene and cholesterol synthesis